Leukotriene metabolism in Homo sapiens (part 1 of 2)
Subsystem of blankName (QuantitativeBiology/ai-hackathon-humangem), a genome-scale metabolic model of Homo sapiens. It holds 170 reactions and 199 genes.

1. MAR01084, EC 2.3.2.2
   H+ + leukotriene C4 -> 5-L-gamma-glutamyl + LTD4  (extracellular)
   Genes: GGT5 or GGT1 or GGTLC2 or GGT7 or GGTLC1 or GGT6
   Evidence: PMID 6122208
   Rhea 31564, 31563; MetaNetX MNXR113275

2. MAR01085, EC 3.4.13.19
   H2O + LTD4 -> glycine + leukotriene E4  (extracellular)
   Genes: DPEP1 or DPEP3 or DPEP2
   Evidence: PMID 3563417, 6293969
   Rhea 48616; KEGG R05055; MetaNetX MNXR109294

3. MAR01088, EC 2.3.1.-
   CoA + H+ + N-acetyl-LTE4 <-> acetyl-CoA + leukotriene E4  (cytosol)
   Genes: ZDHHC6 or HHAT or LPCAT2 or NAT14 or SH3GLB1 or ZDHHC8 or PNPLA3 or NAA10 or PORCN or ZDHHC15 or PLA2G15 or ZDHHC2 or YKT6 or NAT9 or NAA40 or LPCAT3 or NAA50 or NAA60 or LPGAT1 or MBOAT7 or PLAAT2 or NAT10 or ZDHHC4 or ESCO1 or MBOAT2 or NAT8 or LPCAT1 or ZDHHC7 or ZDHHC5 or ZDHHC1 or ZDHHC12 or ZDHHC3 or ZDHHC19 or NAT16 or ZDHHC16 or ESCO2 or MBOAT1 or LCLAT1 or NAA20 or ZDHHC24 or ZDHHC14 or ZDHHC21 or LPCAT4 or ZDHHC13 or ZDHHC22 or MBOAT4 or ZDHHC20 or DGAT2L6 or ZDHHC23 or SATL1 or ZDHHC17 or ZDHHC9 or ZDHHC11 or GLYATL3 or ZDHHC18 or ZDHHC11B or NAA80
   Evidence: PMID 9870464, 9755286, 10833489, 9526099
   MetaNetX MNXR103657

4. MAR01087
   H+ + leukotriene E4 -> 11-trans-LTE4  (cytosol)

5. MAR01091, EC 2.3.1.-
   CoA + H+ + N-acetyl-LTE4 <-> acetyl-CoA + leukotriene E4  (nucleus)
   Genes: ZDHHC6 or HHAT or LPCAT2 or NAT14 or SH3GLB1 or ZDHHC8 or PNPLA3 or NAA10 or PORCN or ZDHHC15 or PLA2G15 or ZDHHC2 or YKT6 or NAT9 or NAA40 or LPCAT3 or NAA50 or NAA60 or LPGAT1 or MBOAT7 or PLAAT2 or NAT10 or ZDHHC4 or ESCO1 or MBOAT2 or NAT8 or LPCAT1 or ZDHHC7 or ZDHHC5 or ZDHHC1 or ZDHHC12 or ZDHHC3 or ZDHHC19 or NAT16 or ZDHHC16 or ESCO2 or MBOAT1 or LCLAT1 or NAA20 or ZDHHC24 or ZDHHC14 or ZDHHC21 or LPCAT4 or ZDHHC13 or ZDHHC22 or MBOAT4 or ZDHHC20 or DGAT2L6 or ZDHHC23 or SATL1 or ZDHHC17 or ZDHHC9 or ZDHHC11 or GLYATL3 or ZDHHC18 or ZDHHC11B or NAA80
   Evidence: PMID 9870464, 9755286, 10833489, 9526099
   MetaNetX MNXR103657

6. MAR01093, EC 1.13.11.31, 1.13.11.34
   5,6-epoxytetraene + H2O + NADP+ <-> H+ + leukotriene A4 + NADPH + O2  (cytosol)
   Genes: ALOX5 or ALOX12
   Evidence: PMID 10224163, 9870464, 11323741
   MetaNetX MNXR103781

7. (7E,9E,11Z,14Z)-(5S,6S)-5,6-Epoxyicosa-7,9,11,14-tetraenoate hydrolase, EC 3.3.2.6, 3.4.11.6
   H2O + leukotriene A4 -> leukotriene B4  (cytosol)
   Genes: LTA4H or RNPEP
   Evidence: PMID 6490615, 2995393
   Rhea 22325, 22324; KEGG R03057; MetaNetX MNXR107919

8. MAR01100, EC 1.1.1.184
   leukotriene B4 + NAD+ -> 12-keto-LTB4 + H+ + NADH  (cytosol)
   Genes: DHRS4 or CBR1 or CBR3
   Evidence: PMID 9862787, 11368003, 9799565
   KEGG R03863; MetaNetX MNXR103764, MNXR108484

9. MAR01107, EC 1.14.13.30
   12-keto-LTB4 + H+ + NADPH + O2 -> 12-oxo-20-hydroxy-LTB4 + H2O + NADP+  (cytosol)
   Genes: CYP4F11 or CYP4F22 or CYP4F2 or CYP4F8 or CYP4F3
   Evidence: PMID 9799565, 9862787, 11368003
   MetaNetX MNXR103772

10. MAR01109, EC 1.14.13.30
   12-oxo-20-hydroxy-LTB4 + H+ + NADPH + O2 -> 12-oxo-20-dihydroxy-LTB4 + H2O + NADP+  (cytosol)
   Genes: CYP4F11 or CYP4F22 or CYP4F2 or CYP4F8 or CYP4F3
   Evidence: PMID 9799565, 9862787, 11368003
   MetaNetX MNXR103773

11. MAR01111, EC 1.14.13.30
   12-oxo-20-dihydroxy-LTB4 + H+ + NADPH + O2 -> 12-oxo-20-trihydroxy-LTB4 + H2O + NADP+  (cytosol)
   Genes: CYP4F11 or CYP4F22 or CYP4F2 or CYP4F8 or CYP4F3
   Evidence: PMID 9799565, 9862787, 11368003
   MetaNetX MNXR103774

12. MAR01114
   12-oxo-20-carboxy-LTB4 + H+ + H2O <-> 12-oxo-20-trihydroxy-LTB4  (cytosol)
   Evidence: PMID 9799565, 9862787, 11368003
   MetaNetX MNXR103776

13. MAR01113
   12,20-dioxo-LTB4 + H2O <-> 12-oxo-20-dihydroxy-LTB4  (cytosol)
   Evidence: PMID 9799565, 9862787, 11368003
   MetaNetX MNXR103775

14. MAR01119, EC 2.5.1.18
   12-keto-LTB4 + GSH <-> 12-oxo-c-LTB3  (cytosol)
   Genes: MGST1 or GSTO2 or GSTP1 or MGST2 or GSTZ1 or GSTT2B or GSTM1 or GSTM5 or GSTM3 or MGST3 or PTGES or GSTO1 or HPGDS or GSTM4 or GSTA4 or GSTA3 or GSTA5 or GSTK1 or GSTM2 or GSTA1 or GSTA2
   Evidence: PMID 8244977
   MetaNetX MNXR103551

15. MAR01123, EC 1.1.1.184
   10,11-dihydro-12R-hydroxy-LTC4 + NADP+ <-> 12-oxo-c-LTB3 + H+ + NADPH  (cytosol)
   Genes: DHRS4 or CBR1 or CBR3
   Evidence: PMID 8244977
   MetaNetX MNXR103552

16. MAR01228, EC 1.3.1.-
   12-keto-LTB4 + H+ + NADH -> 10,11-dihydro-12-oxo-LTB4 + NAD+  (cytosol)
   Genes: PTGR1 or HSD17B12 or TECRL
   Evidence: PMID 9862787, 8244977
   MetaNetX MNXR103897

17. MAR01231, EC 1.1.1.184
   10,11-dihydro-12-oxo-LTB4 + H+ + NADPH -> 10,11-dihydro-LTB4 + NADP+  (cytosol)
   Genes: DHRS4 or CBR1 or CBR3
   Evidence: PMID 9862787, 8244977
   MetaNetX MNXR103900

18. MAR01234, EC 1.14.13.30
   10,11-dihydro-LTB4 + H+ + NADPH + O2 -> 20-OH-10,11-dihydro-LTB4 + H2O + NADP+  (cytosol)
   Genes: CYP4F11 or CYP4F22 or CYP4F2 or CYP4F8 or CYP4F3
   Evidence: PMID 9862787, 8244977
   MetaNetX MNXR103902

19. MAR01236, EC 1.14.13.30
   20-OH-10,11-dihydro-LTB4 + H+ + NADPH + O2 -> 10,11-dihydro-20-dihydroxy-LTB4 + H2O + NADP+  (cytosol)
   Genes: CYP4F11 or CYP4F22 or CYP4F2 or CYP4F8 or CYP4F3
   Evidence: PMID 9862787, 8244977
   MetaNetX MNXR103904

20. MAR01238, EC 1.14.13.30
   10,11-dihydro-20-dihydroxy-LTB4 + H+ + NADPH + O2 -> 10,11-dihydro-20-trihydroxy-LTB4 + H2O + NADP+  (cytosol)
   Genes: CYP4F11 or CYP4F22 or CYP4F2 or CYP4F8 or CYP4F3
   Evidence: PMID 9862787, 8244977
   MetaNetX MNXR103903

21. MAR01241
   10,11-dihydro-20-trihydroxy-LTB4 <-> 20-COOH-10,11-dihydro-LTB4 + H+ + H2O  (cytosol)
   MetaNetX MNXR103905

22. MAR01244, EC 1.1.1.184
   20-COOH-10,11-dihydro-LTB4 + NADP+ -> 20-COOH-LTB4 + H+ + NADPH  (cytosol)
   Genes: DHRS4 or CBR1 or CBR3
   Evidence: PMID 9862787, 8847485
   MetaNetX MNXR103987

23. MAR01132, EC 1.2.1.3
   20-COOH-LTB4 + 2 H+ + NADH <-> 20-oxo-LTB4 + H2O + NAD+  (cytosol)
   Genes: ALDH3A2 or ALDH2 or ALDH1B1 or ALDH9A1 or ALDH7A1
   Evidence: PMID 9799565, 9862787, 11368003
   MetaNetX MNXR103766

24. MAR01129, EC 1.1.1.1
   20-OH-LTB4 + NAD+ <-> 20-oxo-LTB4 + H+ + NADH  (cytosol)
   Genes: ADHFE1 or ADH6 or ADH1A or ADH7 or ADH1B or ADH5 or ADH4 or ADH1C
   Evidence: PMID 9862787, 11368003, 9799565
   MetaNetX MNXR103765

25. MAR01248, EC 6.2.1.3
   20-COOH-LTB4 + ATP + CoA -> 20-CoA-20-oxo-LTB4 + AMP + PPi  (cytosol)
   Genes: ACSL4 or ACSBG1 or ACSL3 or ACSBG2 or SLC27A2 or ACSL1 or ACSL6 or ACSL5
   Evidence: PMID 9784915
   MetaNetX MNXR103965

26. MAR01263, EC 6.2.1.3
   10,11-dihydro-LTB4 + ATP + CoA -> 10,11-dihydro-LTB4-CoA + AMP + PPi  (cytosol)
   Genes: ACSL4 or ACSBG1 or ACSL3 or ACSBG2 or SLC27A2 or ACSL1 or ACSL6 or ACSL5
   Evidence: PMID 9784915
   MetaNetX MNXR103910

27. MAR01285
   10,11-dihydro-12-epi-LTB4 <-> 10,11-dihydro-LTB4  (cytosol)
   Evidence: PMID 9862787, 8244977
   MetaNetX MNXR103899

28. MAR01280, EC 1.1.1.184
   10,11-dihydro-12-epi-LTB4 + NADP+ <-> 10,11-dihydro-12-oxo-LTB4 + H+ + NADPH  (cytosol)
   Genes: DHRS4 or CBR1 or CBR3

29. (6Z,8E,10E,14Z)-(5S,12R)-5,12-dihydroxyicosa-6,8,10,14-tetraenoate,[reduced NADPH---hemoprotein reductase]:oxygen oxidoreductase (20-hydroxylating), EC 1.14.13.30
   H+ + leukotriene B4 + NADPH + O2 -> 20-OH-LTB4 + H2O + NADP+  (cytosol)
   Genes: CYP4F11 or CYP4F22 or CYP4F2 or CYP4F8 or CYP4F3
   Rhea 22176; KEGG R03866; MetaNetX MNXR108486

30. (6Z,8E,10E,14Z)-(5S,12R)-5,12-dihydroxyicosa-6,8,10,14-tetraenoate,[reduced NADPH---hemoprotein reductase]:oxygen oxidoreductase (20-hydroxylating), EC 1.14.13.30
   20-OH-LTB4 + H+ + NADPH + O2 -> 20-dihydroxy-LTB4 + H2O + NADP+  (cytosol)
   Genes: CYP4F11 or CYP4F22 or CYP4F2 or CYP4F8 or CYP4F3
   Evidence: PMID 9799565, 9862787, 11368003
   Rhea 22176; KEGG R03866; MetaNetX MNXR103768

31. MAR01139, EC 1.14.13.30
   20-dihydroxy-LTB4 + H+ + NADPH + O2 -> 20-trihydroxy-LTB4 + H2O + NADP+  (cytosol)
   Genes: CYP4F11 or CYP4F22 or CYP4F2 or CYP4F8 or CYP4F3
   Evidence: PMID 9799565, 9862787, 11368003
   MetaNetX MNXR103769

32. (7E,9E,11Z,14Z)-(5S,6S)-5,6-Epoxyicosa-7,9,11,14-tetraenoate:glutathione leukotriene-transferase (epoxide-ring-opening), EC 4.4.1.20
   GSH + leukotriene A4 -> leukotriene C4  (cytosol)
   Genes: LTC4S
   Evidence: PMID 8052639, 7937884
   Rhea 17619, 17617; KEGG R03059; MetaNetX MNXR101248

33. leukotriene-C4 hydrolase, EC 2.3.2.2
   H2O + leukotriene C4 -> glutamate + LTD4  (cytosol)
   Genes: GGT5 or GGT1 or GGTLC2 or GGT7 or GGT6 or GGTLC3
   Evidence: PMID 1968061
   Rhea 31563; KEGG R09875; MetaNetX MNXR100134, MNXR108487

34. MAR01092
   H2O + leukotriene A4 -> 12-epi-LTB4  (cytosol)

35. MAR01096, EC 1.13.11.31, 1.13.11.34
   H+ + leukotriene A4 + NADPH + O2 -> 5,6-epoxytetraene + H2O + NADP+  (nucleus)
   Genes: ALOX5 or ALOX12
   Evidence: PMID 10224163, 9870464, 11323741
   MetaNetX MNXR103781

36. MAR01098, EC 1.1.1.-
   13,14-dihydro-15-oxo-lipoxin A4 + NADP+ <-> 15-oxo-lipoxin A4 + H+ + NADPH  (cytosol)
   Genes: HSD17B14 or HSD3B7 or DHRS2 or HTATIP2 or RDH10 or MDH1B or RDH12 or CBR4 or CTBP1 or RDH13 or BDH2 or HSD11B1L or SDR9C7 or SDR16C5 or HSD11B2 or SDR42E2 or SDR42E1 or WWOX or AKR1C1 or ADH5 or AKR1B10 or HSD17B11 or AKR1C4 or HSD17B8 or AKR1B15 or RDH14
   Evidence: PMID 10837478
   MetaNetX MNXR103587

37. MAR01097, EC 1.1.1.141
   15-oxo-lipoxin A4 + H+ + NADH <-> lipoxin A4 + NAD+  (cytosol)
   Genes: HPGD

38. MAR01099, EC 1.1.1.141
   13,14-dihydro-15-oxo-lipoxin A4 + H+ + NADPH <-> 13,14-dihydro-lipoxin A4 + NADP+  (cytosol)
   Genes: HPGD

39. MAR01101, EC 1.1.1.184
   leukotriene B4 + NAD+ -> 12-keto-LTB4 + H+ + NADH  (mitochondria)
   Genes: DHRS4 or CBR1 or CBR3
   Evidence: PMID 9862787, 11368003, 9799565
   KEGG R03863; MetaNetX MNXR103764, MNXR108484

40. MAR01120, EC 2.5.1.18
   12-keto-LTB4 + GSH <-> 12-oxo-c-LTB3  (mitochondria)
   Genes: MGST1 or GSTO2 or GSTP1 or MGST2 or GSTZ1 or GSTT2B or GSTM1 or GSTM5 or GSTM3 or MGST3 or PTGES or GSTO1 or HPGDS or GSTM4 or GSTA4 or GSTA3 or GSTA5 or GSTK1 or GSTM2 or GSTA1 or GSTA2
   Evidence: PMID 8244977
   MetaNetX MNXR103551

41. MAR01124, EC 1.1.1.184
   10,11-dihydro-12R-hydroxy-LTC4 + NADP+ <-> 12-oxo-c-LTB3 + H+ + NADPH  (mitochondria)
   Genes: DHRS4 or CBR1 or CBR3
   Evidence: PMID 8244977
   MetaNetX MNXR103552

42. MAR01229, EC 1.3.1.-
   12-keto-LTB4 + H+ + NADH -> 10,11-dihydro-12-oxo-LTB4 + NAD+  (mitochondria)
   Genes: PTGR1 or HSD17B12 or TECRL
   Evidence: PMID 9862787, 8244977
   MetaNetX MNXR103898

43. MAR01232, EC 1.1.1.184
   10,11-dihydro-12-oxo-LTB4 + H+ + NADPH -> 10,11-dihydro-LTB4 + NADP+  (mitochondria)
   Genes: DHRS4 or CBR1 or CBR3
   Evidence: PMID 9862787, 8244977
   MetaNetX MNXR103901

44. MAR01264, EC 6.2.1.3
   10,11-dihydro-LTB4 + ATP + CoA -> 10,11-dihydro-LTB4-CoA + AMP + PPi  (mitochondria)
   Genes: ACSL4 or ACSBG1 or ACSL3 or ACSBG2 or SLC27A2 or ACSL1 or ACSL6 or ACSL5
   Evidence: PMID 9784915
   MetaNetX MNXR103911

45. MAR01270, EC 1.3.3.6
   10,11-dihydro-LTB4-CoA + O2 -> 5(S),12(R)-dihydroxy-eicosa-2,8-trans-6,14-cis-tetraenoyl-CoA + H2O2  (mitochondria)
   Genes: ACOX3 or ACOX1
   Evidence: PMID 11368003, 9862787
   MetaNetX MNXR103909

46. MAR01272, EC 4.2.1.17
   5(S),12(R)-dihydroxy-eicosa-2,8-trans-6,14-cis-tetraenoyl-CoA + H2O -> 3(S),5(S),12(R)-trihydroxy-eicosa-8-trans-6,14-cis-trienoyl-CoA  (mitochondria)
   Genes: HADHA
   Evidence: PMID 11368003, 9862787
   MetaNetX MNXR103912

47. MAR01274, EC 1.1.1.35, 1.1.1.211
   3(S),5(S),12(R)-trihydroxy-eicosa-8-trans-6,14-cis-trienoyl-CoA + NAD+ -> 3-oxo-5(S),12(R)-dihydroxy-eicosa-8-trans-6,14-cis-trienoyl-CoA + H+ + NADH  (mitochondria)
   Genes: HSD17B10 and HADHA and HADH
   Evidence: PMID 11368003, 9862787
   MetaNetX MNXR103913

48. MAR01276, EC 2.3.1.16, 1.1.1.211
   3-oxo-5(S),12(R)-dihydroxy-eicosa-8-trans-6,14-cis-trienoyl-CoA + CoA -> 3(S),10(R)-OH-octadeca-6-trans-4,12-cis-trienoyl-CoA + acetyl-CoA  (mitochondria)
   Genes: HADHA and HADHB and ACAA2
   Evidence: PMID 9862787, 11368003
   MetaNetX MNXR103907

49. MAR01278, EC 3.1.2.2
   3(S),10(R)-OH-octadeca-6-trans-4,12-cis-trienoyl-CoA + H2O -> 3(S),10(R)-OH-octadeca-6-trans-4,12-cis-trienoate + CoA + H+  (mitochondria)
   Genes: ACOT7 or ACOT2 or BAAT or ACOT4 or ACOT1 or ACOT6
   Evidence: PMID 11673457
   MetaNetX MNXR103908

50. MAR01281, EC 1.1.1.184
   10,11-dihydro-12-epi-LTB4 + NADP+ <-> 10,11-dihydro-12-oxo-LTB4 + H+ + NADPH  (mitochondria)
   Genes: DHRS4 or CBR1 or CBR3

51. MAR01102, EC 1.1.1.184
   leukotriene B4 + NADP+ -> 12-keto-LTB4 + H+ + NADPH  (mitochondria)
   Genes: DHRS4 or CBR1 or CBR3
   Evidence: PMID 7929234, 1326548
   KEGG R03864; MetaNetX MNXR103916, MNXR108485

52. MAR01103, EC 1.1.1.184
   leukotriene B4 + NAD+ -> 12-keto-LTB4 + H+ + NADH  (endoplasmic reticulum)
   Genes: DHRS4 or CBR1 or CBR3
   Evidence: PMID 9862787, 11368003, 9799565
   KEGG R03863; MetaNetX MNXR103764, MNXR108484

53. MAR01108, EC 1.14.13.30
   12-keto-LTB4 + H+ + NADPH + O2 -> 12-oxo-20-hydroxy-LTB4 + H2O + NADP+  (endoplasmic reticulum)
   Genes: CYP4F11 or CYP4F22 or CYP4F2 or CYP4F8 or CYP4F3
   Evidence: PMID 9799565, 9862787, 11368003
   MetaNetX MNXR103772

54. MAR01110, EC 1.14.13.30
   12-oxo-20-hydroxy-LTB4 + H+ + NADPH + O2 -> 12-oxo-20-dihydroxy-LTB4 + H2O + NADP+  (endoplasmic reticulum)
   Genes: CYP4F11 or CYP4F22 or CYP4F2 or CYP4F8 or CYP4F3
   Evidence: PMID 9799565, 9862787, 11368003
   MetaNetX MNXR103773

55. MAR01112, EC 1.14.13.30
   12-oxo-20-dihydroxy-LTB4 + H+ + NADPH + O2 -> 12-oxo-20-trihydroxy-LTB4 + H2O + NADP+  (endoplasmic reticulum)
   Genes: CYP4F11 or CYP4F22 or CYP4F2 or CYP4F8 or CYP4F3
   Evidence: PMID 9799565, 9862787, 11368003
   MetaNetX MNXR103774

56. MAR01115
   12-oxo-20-carboxy-LTB4 + H+ + H2O <-> 12-oxo-20-trihydroxy-LTB4  (endoplasmic reticulum)
   Evidence: PMID 9799565, 9862787, 11368003

57. MAR01121, EC 2.5.1.18
   12-keto-LTB4 + GSH <-> 12-oxo-c-LTB3  (endoplasmic reticulum)
   Genes: MGST1 or GSTO2 or GSTP1 or MGST2 or GSTZ1 or GSTT2B or GSTM1 or GSTM5 or GSTM3 or MGST3 or PTGES or GSTO1 or HPGDS or GSTM4 or GSTA4 or GSTA3 or GSTA5 or GSTK1 or GSTM2 or GSTA1 or GSTA2
   Evidence: PMID 8244977
   MetaNetX MNXR103551

58. MAR01105, EC 1.1.1.184
   leukotriene B4 + NADP+ -> 12-keto-LTB4 + H+ + NADPH  (peroxisome)
   Genes: DHRS4 or CBR1 or CBR3
   Evidence: PMID 7929234, 1326548
   KEGG R03864; MetaNetX MNXR103916, MNXR108485

59. MAR01122, EC 2.5.1.18
   12-keto-LTB4 + GSH <-> 12-oxo-c-LTB3  (peroxisome)
   Genes: MGST1 or GSTO2 or GSTP1 or MGST2 or GSTZ1 or GSTT2B or GSTM1 or GSTM5 or GSTM3 or MGST3 or PTGES or GSTO1 or HPGDS or GSTM4 or GSTA4 or GSTA3 or GSTA5 or GSTK1 or GSTM2 or GSTA1 or GSTA2
   Evidence: PMID 8244977
   MetaNetX MNXR103551

60. MAR01125, EC 1.1.1.184
   10,11-dihydro-12R-hydroxy-LTC4 + NADP+ <-> 12-oxo-c-LTB3 + H+ + NADPH  (peroxisome)
   Genes: DHRS4 or CBR1 or CBR3
   Evidence: PMID 8244977
   MetaNetX MNXR103552

61. MAR01230, EC 1.3.1.-
   12-keto-LTB4 + H+ + NADH -> 10,11-dihydro-12-oxo-LTB4 + NAD+  (peroxisome)
   Genes: PTGR1 or HSD17B12 or TECRL
   Evidence: PMID 9862787, 8244977
   MetaNetX MNXR103898

62. MAR01233, EC 1.1.1.184
   10,11-dihydro-12-oxo-LTB4 + H+ + NADPH -> 10,11-dihydro-LTB4 + NADP+  (peroxisome)
   Genes: DHRS4 or CBR1 or CBR3
   Evidence: PMID 9862787, 8244977
   MetaNetX MNXR103901

63. MAR01266, EC 6.2.1.3
   10,11-dihydro-LTB4 + ATP + CoA -> 10,11-dihydro-LTB4-CoA + AMP + PPi  (peroxisome)
   Genes: ACSL4 or ACSBG1 or ACSL3 or ACSBG2 or SLC27A2 or ACSL1 or ACSL6 or ACSL5
   Evidence: PMID 9784915
   MetaNetX MNXR103911

64. MAR01271, EC 1.3.3.6
   10,11-dihydro-LTB4-CoA + FAD -> 5(S),12(R)-dihydroxy-eicosa-2,8-trans-6,14-cis-tetraenoyl-CoA + FADH2  (peroxisome)
   Genes: ACOX3 or ACOX1
   Evidence: PMID 11368003, 9862787
   MetaNetX MNXR103909

65. MAR01273, EC 4.2.1.17
   5(S),12(R)-dihydroxy-eicosa-2,8-trans-6,14-cis-tetraenoyl-CoA + H2O -> 3(S),5(S),12(R)-trihydroxy-eicosa-8-trans-6,14-cis-trienoyl-CoA  (peroxisome)
   Genes: HADHA and EHHADH and ECI1 and ECI2
   Evidence: PMID 11368003, 9862787
   MetaNetX MNXR103912

66. MAR01275, EC 1.1.1.35, 1.1.1.211
   3(S),5(S),12(R)-trihydroxy-eicosa-8-trans-6,14-cis-trienoyl-CoA + NAD+ -> 3-oxo-5(S),12(R)-dihydroxy-eicosa-8-trans-6,14-cis-trienoyl-CoA + H+ + NADH  (peroxisome)
   Genes: ACAA1 and EHHADH and HSD17B4
   Evidence: PMID 11368003, 9862787
   MetaNetX MNXR103913

67. MAR01277, EC 2.3.1.16
   3-oxo-5(S),12(R)-dihydroxy-eicosa-8-trans-6,14-cis-trienoyl-CoA + CoA -> 3(S),10(R)-OH-octadeca-6-trans-4,12-cis-trienoyl-CoA + acetyl-CoA  (peroxisome)
   Genes: ACAA1 and MYO5B
   Evidence: PMID 9862787, 11368003
   MetaNetX MNXR103907

68. MAR01279, EC 3.1.2.2
   3(S),10(R)-OH-octadeca-6-trans-4,12-cis-trienoyl-CoA + H2O -> 3(S),10(R)-OH-octadeca-6-trans-4,12-cis-trienoate + CoA + H+  (peroxisome)
   Genes: ACOT7 or ACOT2 or BAAT or ACOT4 or ACOT1 or ACOT6
   Evidence: PMID 11673457
   MetaNetX MNXR103908

69. MAR01282, EC 1.1.1.184
   10,11-dihydro-12-epi-LTB4 + NADP+ <-> 10,11-dihydro-12-oxo-LTB4 + H+ + NADPH  (peroxisome)
   Genes: DHRS4 or CBR1 or CBR3

70. MAR01106, EC 1.1.1.184
   leukotriene B4 + NAD+ -> 12-keto-LTB4 + H+ + NADH  (peroxisome)
   Genes: DHRS4 or CBR1 or CBR3
   Evidence: PMID 9862787, 11368003, 9799565
   KEGG R03863; MetaNetX MNXR103764, MNXR108484

71. MAR01116, EC 1.1.1.184
   12-oxo-10,11-dihydro-20-COOH-LTB4 + NADP+ <-> 12-oxo-20-carboxy-LTB4 + H+ + NADPH  (cytosol)
   Genes: DHRS4 or CBR1 or CBR3
   Evidence: PMID 8244977, 9862787
   MetaNetX MNXR103986

72. MAR01117, EC 1.1.1.184
   12-oxo-10,11-dihydro-20-COOH-LTB4 + NADP+ <-> 12-oxo-20-carboxy-LTB4 + H+ + NADPH  (endoplasmic reticulum)
   Genes: DHRS4 or CBR1 or CBR3
   Evidence: PMID 8244977, 9862787
   MetaNetX MNXR103986

73. (6Z,8E,10E,14Z)-(5S,12R)-5,12-dihydroxyicosa-6,8,10,14-tetraenoate,[reduced NADPH---hemoprotein reductase]:oxygen oxidoreductase (20-hydroxylating), EC 1.14.13.30
   H+ + leukotriene B4 + NADPH + O2 -> 20-OH-LTB4 + H2O + NADP+  (mitochondria)
   Genes: CYP4F11 or CYP4F22 or CYP4F2 or CYP4F8 or CYP4F3
   Rhea 22176; KEGG R03866; MetaNetX MNXR108486

74. MAR01130, EC 1.1.1.1
   20-OH-LTB4 + NAD+ <-> 20-oxo-LTB4 + H+ + NADH  (mitochondria)
   Genes: ADHFE1 or ADH6 or ADH1A or ADH7 or ADH1B or ADH5 or ADH4 or ADH1C
   Evidence: PMID 9862787, 11368003, 9799565
   MetaNetX MNXR103765

75. MAR01133, EC 1.2.1.3
   20-COOH-LTB4 + 2 H+ + NADH <-> 20-oxo-LTB4 + H2O + NAD+  (mitochondria)
   Genes: ALDH3A2 or ALDH2 or ALDH1B1 or ALDH9A1 or ALDH7A1
   Evidence: PMID 9799565, 9862787, 11368003
   MetaNetX MNXR103766

76. (6Z,8E,10E,14Z)-(5S,12R)-5,12-dihydroxyicosa-6,8,10,14-tetraenoate,[reduced NADPH---hemoprotein reductase]:oxygen oxidoreductase (20-hydroxylating), EC 1.14.13.30
   H+ + leukotriene B4 + NADPH + O2 -> 20-OH-LTB4 + H2O + NADP+  (endoplasmic reticulum)
   Genes: CYP4F11 or CYP4F22 or CYP4F2 or CYP4F8 or CYP4F3
   Rhea 22176; KEGG R03866; MetaNetX MNXR108486

77. MAR01131, EC 1.1.1.1
   20-OH-LTB4 + NAD+ <-> 20-oxo-LTB4 + H+ + NADH  (endoplasmic reticulum)
   Genes: ADHFE1 or ADH6 or ADH1A or ADH7 or ADH1B or ADH5 or ADH4 or ADH1C
   Evidence: PMID 9862787, 11368003, 9799565
   MetaNetX MNXR103765

78. MAR01134, EC 1.2.1.3
   20-COOH-LTB4 + 2 H+ + NADH <-> 20-oxo-LTB4 + H2O + NAD+  (endoplasmic reticulum)
   Genes: ALDH3A2 or ALDH2 or ALDH1B1 or ALDH9A1 or ALDH7A1
   Evidence: PMID 9799565, 9862787, 11368003
   MetaNetX MNXR103766

79. MAR01136
   20-dihydroxy-LTB4 <-> 20-oxo-LTB4 + H2O  (endoplasmic reticulum)
   Evidence: PMID 9799565, 9862787, 11368003
   MetaNetX MNXR103771

80. (6Z,8E,10E,14Z)-(5S,12R)-5,12-dihydroxyicosa-6,8,10,14-tetraenoate,[reduced NADPH---hemoprotein reductase]:oxygen oxidoreductase (20-hydroxylating), EC 1.14.13.30
   20-OH-LTB4 + H+ + NADPH + O2 -> 20-dihydroxy-LTB4 + H2O + NADP+  (endoplasmic reticulum)
   Genes: CYP4F11 or CYP4F22 or CYP4F2 or CYP4F8 or CYP4F3
   Evidence: PMID 9799565, 9862787, 11368003
   Rhea 22176; KEGG R03866; MetaNetX MNXR103768

81. MAR01140, EC 1.14.13.30
   20-dihydroxy-LTB4 + H+ + NADPH + O2 -> 20-trihydroxy-LTB4 + H2O + NADP+  (endoplasmic reticulum)
   Genes: CYP4F11 or CYP4F22 or CYP4F2 or CYP4F8 or CYP4F3
   Evidence: PMID 9799565, 9862787, 11368003
   MetaNetX MNXR103769

82. MAR01142
   20-COOH-LTB4 + H+ + H2O <-> 20-trihydroxy-LTB4  (endoplasmic reticulum)
   Evidence: PMID 9799565, 9862787, 11368003
   MetaNetX MNXR103770

83. MAR01146, EC 1.1.1.184
   5-oxo-6-trans-LTB4 + H+ + NADPH <-> 6-trans-LTB4 + NADP+  (cytosol)
   Genes: DHRS4 or CBR1 or CBR3
   Evidence: PMID 9694844
   MetaNetX MNXR103868

84. MAR01147, EC 1.1.1.184
   5-oxo-6-trans-LTB4 + H+ + NADPH <-> 6-trans-LTB4 + NADP+  (mitochondria)
   Genes: DHRS4 or CBR1 or CBR3
   Evidence: PMID 9694844
   MetaNetX MNXR103869

85. MAR01148, EC 1.1.1.184
   5-oxo-6-trans-LTB4 + H+ + NADPH <-> 6-trans-LTB4 + NADP+  (peroxisome)
   Genes: DHRS4 or CBR1 or CBR3
   Evidence: PMID 9694844
   MetaNetX MNXR103869

86. MAR01149
   5-oxo-6-trans-LTB4 + H+ + NADPH <-> 6,7-dihydro-5-oxo-LTB4 + NADP+  (cytosol)
   Genes: CYP3A43 or CYP2D6 or CYP3A5 or CYP2C18 or CYP2E1 or CYP2J2 or CYP19A1 or CYP1B1 or CYP2C9 or CYP2C8 or CYP1A1 or CYP1A2 or CYP4B1 or CYP2U1 or CYP3A4 or CYP3A7 or CYP2S1 or CYP4F11 or CYP4Z1 or CYP4F12 or CYP4X1 or CYP4F8 or CYP2B6 or CYP2F1 or CYP2A13 or CYP2A7 or CYP2A6
   MetaNetX MNXR103870

87. MAR01153, EC 1.14.14.1
   6,7-dihydro-5-oxo-LTB4 + H+ + NADPH <-> 6,7-dihydro-LTB4 + NADP+  (cytosol)
   Genes: CYP3A43 or CYP2D6 or CYP3A5 or CYP2C18 or CYP2E1 or CYP2J2 or CYP19A1 or CYP1B1 or CYP2C9 or CYP2C8 or CYP1A1 or CYP1A2 or CYP4B1 or CYP2U1 or CYP3A4 or CYP3A7 or CYP2C19 or CYP2S1 or CYP4F11 or CYP4Z1 or CYP4F12 or CYP4X1 or CYP4F8 or CYP2B6 or CYP2F1 or CYP2A13 or CYP2A7 or CYP2A6
   Evidence: PMID 9694844
   MetaNetX MNXR103871